Cardiolipin Biosynthesis CL(14:1(11Z)/14:1(9Z)/14:1(11Z)/26:0) (SMP0008658, PW009516)

Organism: Saccharomyces cerevisiae
Category: Metabolite Pathway / Metabolic

Summary
The biosynthesis of cardiolipin (CL) begins in the endoplasmic reticulum. Glycerone phosphate interacts with an NADPH resulting in the release of NADP and glycerol 3-phosphate. Glycerol 3-phosphate reacts with glycerol-3-phosphate O-acyltransferase resulting in the release of 1-acyl-sn-glycerol 3-phosphate (lysophosphatidic acid or LysoPA). The resulting compound reacts with an acyl-CoA via lysophosphatidate acyltransferase, resulting in the release of a phosphatidic acid (PA or 1,2-diacyl-sn-glycerol 3-phosphate). Phosphatidic acid is transported to the mitochondrial outer membrane. Once in, it gets transported into the mitochondrial inner membrane. The phosphatidic acid reacts with cytidine triphosphate through a phosphatidate cytidyltransferase resulting in the release of a CDP-diacylglycerol (CDP-DG). The resulting compound reacts with a glycerol 3-phosphate through a CDP-diacylglycerol-glycerol-3-phosphate 3-phosphatidyltransferase resulting in the release of cytidine monophosphate and phosphatidylglycerophosphate (PGP). PGP reacts with phosphatidylglycerophosphatase GEP4 resulting in the release of phosphatidylglycerol (PG). PG reacts with a CDP-DG through a cardiolipin synthase resulting in the release of CL and cytidine monophosphate. Cardiolipin remodelling begins with the removal of an acyl chain to form 1-monolysocardiolipin (1-MLCL) via the lipase Cld1p. This is followed by the enzyme Taz1p transferring an acyl chain from a phospholipid (e.g. phosphatidylcholine) to reform cardiolipin.

Reactions
1. Hydrogen Ion + Glycerone phosphate + NADPH => NADP + Glycerol 3-phosphate
2. (2E)-Hexadecenoyl-CoA + Glycerol 3-phosphate => Coenzyme A + 1-palmitoylglycerol 3-phosphate; enzyme: Glycerol-3-phosphate O-acyltransferase (GPT2, SCT1)
3. Palmityl-CoA + 1-palmitoylglycerol 3-phosphate => Coenzyme A + PA(14:1(11Z)/14:1(9Z)); enzyme: oleoyl-CoA: lysophosphatidate acyltransferase (LOA1, ALE1, TGL4, SLC1, TGL5)
4. Transport: PA(14:1(11Z)/14:1(9Z)) [Mitochondrial Outer Membrane] => PA(14:1(11Z)/14:1(9Z)) [Inner Membrane]; transporter: Ups1/Mdm35p heterodimer (UPS1, MDM35)
5. Transport: PA(14:1(11Z)/14:1(9Z)) [Endoplasmic Reticulum] => PA(14:1(11Z)/14:1(9Z)) [Mitochondrial Outer Membrane]; transporter: ERMES COMPLEX (MMM1, MDM12, MDM10, MDM34)
6. PA(14:1(11Z)/14:1(9Z)) + Cytidine triphosphate + Hydrogen Ion => CDP-DG(14:1(11Z)/14:1(9Z)) + Pyrophosphate; enzyme: Phosphatidate cytidylyltransferase (CDS1, TAM41); EC 2.7.7.41
7. CDP-DG(14:1(11Z)/14:1(9Z)) + Glycerol 3-phosphate => Cytidine monophosphate + PGP(16:0/16:0) + Hydrogen Ion; enzyme: CDP-diacylglycerol--glycerol-3-phosphate 3-phosphatidyltransferase (PGS1); EC 2.7.8.5
8. Water + PGP(16:0/16:0) => PG(16:0/16:0) + Phosphate; enzyme: Phosphatidylglycerophosphatase GEP4, mitochondrial (GEP4); EC 3.1.3.27
9. PG(16:0/16:0) + CDP-DG(14:1(11Z)/26:0) => Cytidine monophosphate + CL(14:1(11Z)/14:1(9Z)/14:1(11Z)/26:0) + Hydrogen Ion; enzyme: Cardiolipin synthase (CMP-forming) (CRD1); EC 2.7.8.41
10. CL(14:1(11Z)/14:1(9Z)/14:1(11Z)/26:0) => CL(14:1(11Z)/14:1(9Z)/14:1(11Z)/26:0) (the change is not specified)
11. CL(14:1(11Z)/14:1(9Z)/14:1(11Z)/26:0) => 1-MLCL(0:0/16:0/16:0/16:0); enzyme: lipase Cldp1 (CENPK1137D_3078)
12. 1-MLCL(0:0/16:0/16:0/16:0) => 2-MLCL(16:0/16:0/16:0/0:0)
13. 2-MLCL(16:0/16:0/16:0/0:0) => 2-MLCL(16:0/16:0/16:0/0:0) (the change is not specified)
14. 2-MLCL(16:0/16:0/16:0/0:0) => CL(14:1(11Z)/14:1(9Z)/14:1(11Z)/26:0); enzyme: transacylase Taz1p (CENPK1137D_1833)

Proteins
Glycerol-3-phosphate O-acyltransferase 2 (GPT2, P36148); Glycerol-3-phosphate O-acyltransferase 1 (SCT1, P32784); acyl-CoA:lyso-phospholipid acyltransferase (ALE1, Q08548); Probable 1-acyl-sn-glycerol-3-phosphate acyltransferase (SLC1, P33333); Lipase 4 (TGL4, P36165); Lysophosphatidic acid:oleoyl-CoA acyltransferase 1 (LOA1, Q06508); Lipase 5 (TGL5, Q12043); CDP-diacylglycerol--glycerol-3-phosphate 3-phosphatidyltransferase (PGS1, P25578); Phosphatidate cytidylyltransferase, mitochondrial (TAM41, P53230); Phosphatidylglycerophosphatase GEP4, mitochondrial (GEP4, P38812); Protein UPS1, mitochondrial (UPS1, Q05776); Mitochondrial distribution and morphology protein 34 (MDM34, P53083); Phosphatidate cytidylyltransferase (CDS1, P38221); Mitochondrial distribution and morphology protein 35 (MDM35, O60200); Maintenance of mitochondrial morphology protein 1 (MMM1, P41800); Mitochondrial distribution and morphology protein 10 (MDM10, P18409); Mitochondrial distribution and morphology protein 12 (MDM12, Q92328); Cardiolipin synthase (CMP-forming) (CRD1, Q07560); lipase Cldp1 (CENPK1137D_3078, N1P9W4); transacylase Taz1p (CENPK1137D_1833, N1NWI7)

Metabolites
(2E)-Hexadecenoyl-CoA; 1-MLCL(0:0/16:0/16:0/16:0); 1-palmitoylglycerol 3-phosphate; 2-MLCL(16:0/16:0/16:0/0:0); CDP-DG(14:1(11Z)/14:1(9Z)); CDP-DG(14:1(11Z)/26:0); CL(14:1(11Z)/14:1(9Z)/14:1(11Z)/26:0); Coenzyme A; Cytidine monophosphate; Cytidine triphosphate; Glycerol 3-phosphate; Glycerone phosphate; Hydrogen Ion; NADP; NADPH; PA(14:1(11Z)/14:1(9Z)); PG(16:0/16:0); PGP(16:0/16:0); Palmityl-CoA; Phosphate; Pyrophosphate; Water

References
PMID 8196651, PMID 7961476, PMID 15210723, PMID 7476212, PMID 8789261, PMID 9169874, PMID 11544256, PMID 8196765, PMID 24374639, PMID 7608137, PMID 1332308, PMID 8972579, PMID 8203164